One subsystem of The Consensus Genome-Scale Metabolic Model of Yeast (hongzhonglu/digital_cell_course), a genome-scale metabolic model of Saccharomyces cerevisiae S288C: 4 reactions and 2 genes.

1. 4-hydroxy-L-threonine synthase, EC 4.2.3.1
   4-(phosphonooxy)-L-threonine + H2O -> 4-hydroxy-L-threonine + phosphate  (cytoplasm)
   Genes: THR4
   Evidence: PMID 8082795
   KEGG R05086; MetaNetX MNXR95024

2. pyridoxal kinase
   ATP + pyridoxal -> ADP + H+ + pyridoxal 5'-phosphate  (cytoplasm)
   Genes: BUD17
   KEGG R00174; MetaNetX MNXR103361

3. pyridoxamine kinase
   ATP + pyridoxamine -> ADP + H+ + pyridoxamine 5'-phosphate  (cytoplasm)
   Genes: BUD17
   KEGG R02493; MetaNetX MNXR103357

4. pyridoxamine phosphatase
   H2O + pyridoxamine 5'-phosphate -> phosphate + pyridoxamine  (cytoplasm)
   KEGG R02494; MetaNetX MNXR100763

Subsystem: Vitamin b6 metabolism